heterolactic fermentation in an organism or community that the file does not name
Subsystem of C_symbiosum (DriesClose/Validation-PaRMMoSaHN), a genome-scale metabolic model of an organism or community that the file does not name. It holds 50 reactions and 20 genes.

- Phosphate + Acetyl-CoA <-> CoA + Acetylphosphate in the cytosol. acetyl-CoA:phosphate acetyltransferase (EC 2.3.1.8), encoded by NOEMGP_01585.
- D-Glucose + ATP -> H+ + ADP + D-glucose-6-phosphate in the cytosol. ATP:D-glucose 6-phosphotransferase (EC 2.7.1.1, 2.7.1.2), encoded by NOEMGP_13210.
- D-glucose-6-phosphate <-> D-fructose-6-phosphate in the cytosol. D-glucose-6-phosphate aldose-ketose-isomerase (EC 5.3.1.9), encoded by NOEMGP_13320.
- beta-D-Glucose 6-phosphate <-> D-fructose-6-phosphate in the cytosol. beta-D-Glucose 6-phosphate ketol-isomerase (EC 5.3.1.9), encoded by NOEMGP_13320.
- NADP + D-glucose-6-phosphate <-> H+ + NADPH + 6-phospho-D-glucono-1-5-lactone in the cytosol. D-glucose-6-phosphate:NADP+ 1-oxidoreductase (EC 1.1.1.49), encoded by NOEMGP_11825.
- H2O + 6-phospho-D-glucono-1-5-lactone -> H+ + 6-Phospho-D-gluconate in the cytosol. 6-Phospho-D-glucono-1,5-lactone lactonohydrolase (EC 3.1.1.31), encoded by NOEMGP_11955.
- NADP + beta-D-Glucose 6-phosphate <-> H+ + NADPH + 6-phospho-D-glucono-1-5-lactone in the cytosol. beta-D-Glucose-6-phosphate:NADP+ 1-oxoreductase (EC 1.1.1.49), encoded by NOEMGP_11825.
- NADP + 6-O-phosphonato-alpha-D-glucopyranose <-> H+ + NADPH + 6-phospho-D-glucono-1-5-lactone in the cytosol. D-glucose-6-phosphate:NADP+ 1-oxidoreductase (EC 1.1.1.49), encoded by NOEMGP_11825.
- D-glucose-6-phosphate <-> beta-D-Glucose 6-phosphate in the cytosol. alpha-D-Glucose 6-phosphate ketol-isomerase (EC 5.3.1.9), encoded by NOEMGP_13320.
- 2-Phospho-D-glycerate <-> H2O + Phosphoenolpyruvate in the cytosol. 2-phospho-D-glycerate hydro-lyase (phosphoenolpyruvate-forming) (EC 4.2.1.11), encoded by NOEMGP_00515.
- H+ + ADP + Phosphoenolpyruvate -> Pyruvate + ATP in the cytosol. ATP:pyruvate 2-O-phosphotransferase (EC 2.7.1.40), encoded by NOEMGP_21165.
- NAD + L-Lactate <-> H+ + Pyruvate + NADH in the cytosol. (S)-Lactate:NAD+ oxidoreductase (EC 1.1.1.27), encoded by NOEMGP_17940 or NOEMGP_18285.
- H+ + Phosphoenolpyruvate + GDP -> Pyruvate + GTP in the cytosol. GTP:pyruvate 2-O-phosphotransferase (EC 2.7.1.40), encoded by NOEMGP_21165.
- H+ + Phosphoenolpyruvate + CDP -> Pyruvate + CTP in the cytosol. CTP:pyruvate 2-O-phosphotransferase (EC 2.7.1.40), encoded by NOEMGP_21165.
- H+ + UDP + Phosphoenolpyruvate -> Pyruvate + UTP in the cytosol. UTP:pyruvate 2-O-phosphotransferase (EC 2.7.1.40), encoded by NOEMGP_21165.
- H+ + Phosphoenolpyruvate + IDP -> Pyruvate + ITP in the cytosol. ITP:pyruvate 2-O-phosphotransferase (EC 2.7.1.40), encoded by NOEMGP_21165.
- H+ + Phosphoenolpyruvate + dADP -> Pyruvate + dATP in the cytosol. dATP:pyruvate 2-O-phosphotransferase (EC 2.7.1.40), encoded by NOEMGP_21165.
- H+ + Phosphoenolpyruvate + dGDP -> Pyruvate + dGTP in the cytosol. dGTP:pyruvate 2-O-phosphotransferase (EC 2.7.1.40), encoded by NOEMGP_21165.
- H+ + Phosphoenolpyruvate + NDP -> Pyruvate + NTP in the cytosol. NTP:pyruvate O2-phosphotransferase (EC 2.7.1.40), encoded by NOEMGP_21165.
- NAD + Ethanol <-> H+ + NADH + Acetaldehyde in the cytosol. Ethanol:NAD+ oxidoreductase (EC 1.1.1.1), encoded by NOEMGP_11310 or NOEMGP_12930.
- ATP + D-Fructose -> H+ + ADP + D-fructose-6-phosphate in the cytosol. ATP:D-fructose 6-phosphotransferase (EC 2.7.1.4), encoded by NOEMGP_15455.
- NAD + Glycerol <-> H+ + NADH + D-Glyceraldehyde in the cytosol. Glycerol:NAD+ oxidoreductase (EC 1.1.1.1), encoded by NOEMGP_00940 or NOEMGP_11310 or NOEMGP_12930.
- Phosphate + NAD + Glyceraldehyde3-phosphate <-> H+ + NADH + 1,3-Bisphospho-D-glycerate in the cytosol. D-Glyceraldehyde-3-phosphate:NAD+ oxidoreductase(phosphorylating) (EC 1.2.1.12), encoded by NOEMGP_21550.
- 3-Phosphoglycerate + ATP <-> ADP + 1,3-Bisphospho-D-glycerate in the cytosol. ATP:3-phospho-D-glycerate 1-phosphotransferase (EC 2.7.2.3), encoded by NOEMGP_21555.
- H2O + DPG -> Phosphate + 2 H+ + 3-Phosphoglycerate in the cytosol. 2,3-bisphospho-D-glycerate 2-phosphohydrolase (EC 5.4.2.11, 3.1.3.13), no gene assigned.
- 2-Phospho-D-glycerate <-> 3-Phosphoglycerate in the cytosol. 2-Phospho-D-glycerate 2,3-phosphomutase (EC 5.4.2.12), encoded by NOEMGP_21575.
- D-Ribulose5-phosphate <-> D-Xylulose5-phosphate in the cytosol. D-Ribulose-5-phosphate 3-epimerase (EC 5.1.3.1), encoded by NOEMGP_01975.
- ATP + beta-D-Glucose -> H+ + ADP + beta-D-Glucose 6-phosphate in the cytosol. ATP:beta-D-glucose 6-phosphotransferase (EC 2.7.1.1, 2.7.1.2), encoded by NOEMGP_13210.
- NAD + Retinol <-> H+ + NADH + Retinal in the cytosol. Retinol:NAD+ oxidoreductase (EC 1.1.1.1), encoded by NOEMGP_11310 or NOEMGP_12930.
- H+ + NADH + Propanal <-> NAD + Optal in the cytosol. Propane-1,3-diol:NAD+ 1-oxidoreductase (EC 1.1.1.1), encoded by NOEMGP_07960 or NOEMGP_11310 or NOEMGP_12930 or NOEMGP_14250 or NOEMGP_14885.
- NAD + 2-phenylethanol <-> H+ + NADH + alpha-Tolualdehyde in the cytosol. Phenylethylalcohol:NAD+ oxidoreductase (EC 1.1.1.1), encoded by NOEMGP_11310 or NOEMGP_12930.
- NAD + 3-Mercaptolactate <-> H+ + NADH + Mercaptopyruvate in the cytosol. 3-Mercaptolactate:NAD+ oxidoreductase (EC 1.1.1.27), encoded by NOEMGP_17940 or NOEMGP_18285.
- 3-Phospho-D-erythronate <-> H2O + Phosphoenol-4-deoxy-3-tetrulosonate in the cytosol. 3-Phospho-D-erythronate hydro-lyase (EC 4.2.1.11), encoded by NOEMGP_00515.
- NAD + Tyrosol <-> H+ + NADH + 4-Hydroxyphenylacetaldehyde in the cytosol. 4-Hydroxyphenylethanol:NAD+ oxidoreductase (EC 1.1.1.1), encoded by NOEMGP_11310 or NOEMGP_12930.
- NAD + 5beta-Cholestane-3alpha,7alpha,26-triol <-> H+ + NADH + 3alpha,7alpha-Dihydroxy-5beta-cholestan-26-al in the cytosol. rxn03282 (EC 1.1.1.1), encoded by NOEMGP_11310 or NOEMGP_12930.
- NAD + 3,4-Dihydroxyphenylethyleneglycol <-> H+ + NADH + 3,4-Dihydroxymandelaldehyde in the cytosol. 3,4-Dihydroxyphenylethyleneglycol:NAD+ oxidoreductase (EC 1.1.1.1), encoded by NOEMGP_11310 or NOEMGP_12930.
- NAD + Isoamyl alcohol <-> H+ + NADH + 3-Methylbutanal in the cytosol. 3-Methylbutanol:NAD(P) oxidoreductase (EC 1.1.1.1), encoded by NOEMGP_11310 or NOEMGP_12930.
- NAD + 1-Naphthalenemethanol <-> H+ + NADH + 1-Naphthaldehyde in the cytosol. 1-hydroxymethylnaphthalene:NAD+ oxidoreductase (EC 1.1.1.1), encoded by NOEMGP_11310 or NOEMGP_12930.
- NAD + (2-Naphthyl)methanol <-> H+ + NADH + 2-Naphthaldehyde in the cytosol. (2-naphthyl)methanol:NAD+ oxidoreductase (EC 1.1.1.1), encoded by NOEMGP_11310 or NOEMGP_12930.
- H+ + NADH + Chloral hydrate -> H2O + NAD + Trichloroethanol in the cytosol. Trichloroethanol:NAD+ oxidoreductase (EC 1.1.1.1), encoded by NOEMGP_11310 or NOEMGP_12930.
- H+ + NADH + Aldophosphamide <-> NAD + Alcophosphamide in the cytosol. alcophosphamide:NAD+ oxidoreductase (EC 1.1.1.1), encoded by NOEMGP_11310 or NOEMGP_12930.
- NAD + 2-Phenyl-1,3-propanediol monocarbamate <-> H+ + NADH + 3-Carbamoyl-2-phenylpropionaldehyde in the cytosol. 2-phenyl-1,3-propanediol monocarbamate:NAD+ oxidoreductase (EC 1.1.1.1), encoded by NOEMGP_11310 or NOEMGP_12930.
- NAD + 4-Hydroxy-5-phenyltetrahydro-1,3-oxazin-2-one <-> H+ + NADH + 5-Phenyl-1,3-oxazinane-2,4-dione in the cytosol. 4-hydroxy-5-phenyltetrahydro-1,3-oxazin-2-one:NAD+ oxidoreductase (EC 1.1.1.1), encoded by NOEMGP_11310 or NOEMGP_12930.
- NAD + trans-3-Chloro-2-propene-1-ol <-> H+ + NADH + 3-Chloroallyl aldehyde in the cytosol. trans-3-Chloro-2-propene-1-ol:NAD+ oxidoreductase (EC 1.1.1.1), encoded by NOEMGP_11310 or NOEMGP_12930.
- NAD + cis-3-Chloro-2-propene-1-ol <-> H+ + NADH + cis-3-Chloroallyl aldehyde in the cytosol. cis-3-Chloro-2-propene-1-ol:NAD+ oxidoreductase (EC 1.1.1.1), encoded by NOEMGP_11310 or NOEMGP_12930.
- ATP + D-Fructose -> H+ + ADP + 6-O-phosphonato-beta-D-fructofuranose in the cytosol. ATP:D-fructose 6-phosphotransferase (EC 2.7.1.4), encoded by NOEMGP_15455.
- 6-O-phosphonato-alpha-D-glucopyranose <-> 6-O-phosphonato-beta-D-fructofuranose in the cytosol. alpha-D-Glucose 6-phosphate ketol-isomerase (EC 5.3.1.9), encoded by NOEMGP_13320.
- ATP + ALPHA-D-GLUCOSE -> H+ + ADP + 6-O-phosphonato-alpha-D-glucopyranose in the cytosol. ATP:alpha-D-glucose 6-phosphotransferase (EC 2.7.1.1, 2.7.1.2), encoded by NOEMGP_13210.
- ATP + FRUCTOSE -> H+ + ADP + 6-O-phosphonato-beta-D-fructofuranose in the cytosol. ATP:D-fructose 6-phosphotransferase (EC 2.7.1.4), encoded by NOEMGP_15455.
- L-ribulose-5-phosphate <-> L-Xylulose 5-phosphate in the cytosol. Ribulose Phosphate 3 Epimerase (EC 5.1.3.1), encoded by NOEMGP_01975.